One subsystem of 2702.93 (emmamglass/bacterialvaginosis_interactions), a genome-scale metabolic model of Gardnerella vaginalis: 3 reactions and 3 genes.
The model file names no subsystems; reactions are grouped by the subsystem or pathway that their identifiers have in BiGG, VMH, KEGG or MetaCyc, so a group may be only a fragment of its pathway.
Identifiers like actt:DDD63_04455 are KEGG genes, often of other species, which seem to stand in for this genome's matching genes.

1. 5,10-methylenetetrahydromethanopterin:glycine hydroxymethyltransferase, EC 2.1.2.-, 2.1.2.1
   H4MPT + L-Serine <-> 5,10-Methylenetetrahydromethanopterin + H2O + Glycine  (cytosol)
   Genes: actt:DDD63_04455

2. Fructose-Bisphosphate Aldolase, Putative, EC 4.1.2.13
   Glycerone-phosphate + Glyceraldehyde3-phosphate <-> D-fructose-1,6-bisphosphate  (cytosol)
   Genes: bla:BLA_0119

3. S-FORMYLGLUTATHIONE-HYDROLASE-RXN, EC 3.1.2.12
   S-Formylglutathione + H2O <-> GSH + Formate + H+  (cytosol)
   Genes: spir:CWM47_01430

Genes: actt:DDD63_04455, bla:BLA_0119, spir:CWM47_01430

Subsystem: Methane metabolism